UTI89 (PaulineGHG/aucomana), a genome-scale metabolic model of an organism or community that the file does not name: subsystems with one or two reactions (part 3 of 7)

NADH to dimethyl sulfoxide electron transfer
1. anaerobic dimethyl sulfoxide reductase
   a menaquinol [cytosol] + dimethyl sulfoxide [extracellular] → a menaquinone [cytosol] + H2O [extracellular] + dimethyl sulfide [extracellular]
   Genes: (UTI89_C0969) or (UTI89_C0968) or (UTI89_C0967) or (UTI89_C1776) or (UTI89_C1777) or (UTI89_C1775) or (UTI89_C1774) or (UTI89_C1774 and UTI89_C1775 and UTI89_C0967)

formate to dimethyl sulfoxide electron transfer
1. anaerobic dimethyl sulfoxide reductase
   a menaquinol [cytosol] + dimethyl sulfoxide [extracellular] → a menaquinone [cytosol] + H2O [extracellular] + dimethyl sulfide [extracellular]
   Genes: (UTI89_C0969) or (UTI89_C0968) or (UTI89_C0967) or (UTI89_C1776) or (UTI89_C1777) or (UTI89_C1775) or (UTI89_C1774) or (UTI89_C1774 and UTI89_C1775 and UTI89_C0967)
2. formate dehydrogenase (menaquinone)
   a menaquinone [cytosol] + 2 H+ [cytosol] + formate [extracellular] → a menaquinol [cytosol] + CO2 [extracellular] + H+ [extracellular]
   Genes: (UTI89_C1692) or (UTI89_C4480) or (UTI89_C1689) or (UTI89_C1691) or (UTI89_C4479)

hydrogen to dimethyl sulfoxide electron transfer
1. anaerobic dimethyl sulfoxide reductase
   a menaquinol [cytosol] + dimethyl sulfoxide [extracellular] → a menaquinone [cytosol] + H2O [extracellular] + dimethyl sulfide [extracellular]
   Genes: (UTI89_C0969) or (UTI89_C0968) or (UTI89_C0967) or (UTI89_C1776) or (UTI89_C1777) or (UTI89_C1775) or (UTI89_C1774) or (UTI89_C1774 and UTI89_C1775 and UTI89_C0967)
2. hydrogen:menaquinone oxidoreductase
   a menaquinone [cytosol] + 2 H+ [cytosol] + H2 [extracellular] ⇌ a menaquinol [cytosol] + 2 H+ [extracellular]
   Genes: (UTI89_C3419) or (UTI89_C3418) or (UTI89_C3417) or (UTI89_C3416) or (UTI89_C1042) or (UTI89_C1862) or (UTI89_C1181) or (UTI89_C1639) or (UTI89_C1041) or (UTI89_C1040) or (UTI89_C3412) or (UTI89_C3414)

PWY-8274
1. D-lactate dehydrogenase
   (R)-lactate + NAD+ ⇌ pyruvate + NADH + H+  (cytosol)
   Genes: (UTI89_C2407) or (UTI89_C1623)

vancomycin resistance I
1. D-lactate dehydrogenase
   (R)-lactate + NAD+ ⇌ pyruvate + NADH + H+  (cytosol)
   Genes: (UTI89_C2407) or (UTI89_C1623)

PWY-8188
1. D-lactate dehydrogenase
   (R)-lactate + NAD+ ⇌ pyruvate + NADH + H+  (cytosol)
   Genes: (UTI89_C2407) or (UTI89_C1623)

L-alanine degradation II (to D-lactate)
1. D-lactate dehydrogenase
   (R)-lactate + NAD+ ⇌ pyruvate + NADH + H+  (cytosol)
   Genes: (UTI89_C2407) or (UTI89_C1623)
2. putative glutamate dehydrogenase
   L-glutamate + NAD+ + H2O ⇌ 2-oxoglutarate + ammonium + NADH + H+  (cytosol)
   Genes: UTI89_C0015

demethylmenaquinol-8 biosynthesis I
1. 1,4-dihydroxy-2-naphthoate octaprenyltransferase
   all-trans-octaprenyl diphosphate + 1,4-dihydroxy-2-naphthoate + H+ → demethylmenaquinol-8 + diphosphate + CO2  (cytosol)
   Genes: UTI89_C4515

dTDP-alpha-D-mycaminose biosynthesis
1. putative transferase
   dTTP + H+ + α-D-glucopyranose 1-phosphate → diphosphate + dTDP-α-D-glucose  (cytosol)
   Genes: (UTI89_C4345 and UTI89_C2310) or (UTI89_C4345) or (UTI89_C2310) or (UTI89_C2241)
2. RfbB, subunit of dTDP-glucose 4,6-dehydratase
   dTDP-α-D-glucose → H2O + dTDP-4-dehydro-6-deoxy-α-D-glucopyranose  (cytosol)
   Genes: (UTI89_C4344) or (UTI89_C2312)

dTDP-L-mycarose biosynthesis
1. putative transferase
   dTTP + H+ + α-D-glucopyranose 1-phosphate → diphosphate + dTDP-α-D-glucose  (cytosol)
   Genes: (UTI89_C4345 and UTI89_C2310) or (UTI89_C4345) or (UTI89_C2310) or (UTI89_C2241)
2. RfbB, subunit of dTDP-glucose 4,6-dehydratase
   dTDP-α-D-glucose → H2O + dTDP-4-dehydro-6-deoxy-α-D-glucopyranose  (cytosol)
   Genes: (UTI89_C4344) or (UTI89_C2312)

dTDP-D-ravidosamine and dTDP-4-acetyl-D-ravidosamine biosynthesis
1. putative transferase
   dTTP + H+ + α-D-glucopyranose 1-phosphate → diphosphate + dTDP-α-D-glucose  (cytosol)
   Genes: (UTI89_C4345 and UTI89_C2310) or (UTI89_C4345) or (UTI89_C2310) or (UTI89_C2241)
2. RfbB, subunit of dTDP-glucose 4,6-dehydratase
   dTDP-α-D-glucose → H2O + dTDP-4-dehydro-6-deoxy-α-D-glucopyranose  (cytosol)
   Genes: (UTI89_C4344) or (UTI89_C2312)

dTDP-D-forosamine biosynthesis
1. putative transferase
   dTTP + H+ + α-D-glucopyranose 1-phosphate → diphosphate + dTDP-α-D-glucose  (cytosol)
   Genes: (UTI89_C4345 and UTI89_C2310) or (UTI89_C4345) or (UTI89_C2310) or (UTI89_C2241)
2. RfbB, subunit of dTDP-glucose 4,6-dehydratase
   dTDP-α-D-glucose → H2O + dTDP-4-dehydro-6-deoxy-α-D-glucopyranose  (cytosol)
   Genes: (UTI89_C4344) or (UTI89_C2312)

dTDP-6-deoxy-alpha-D-allose biosynthesis
1. putative transferase
   dTTP + H+ + α-D-glucopyranose 1-phosphate → diphosphate + dTDP-α-D-glucose  (cytosol)
   Genes: (UTI89_C4345 and UTI89_C2310) or (UTI89_C4345) or (UTI89_C2310) or (UTI89_C2241)
2. RfbB, subunit of dTDP-glucose 4,6-dehydratase
   dTDP-α-D-glucose → H2O + dTDP-4-dehydro-6-deoxy-α-D-glucopyranose  (cytosol)
   Genes: (UTI89_C4344) or (UTI89_C2312)

dTDP-3-acetamido-3,6-dideoxy-alpha-D-glucose biosynthesis
1. putative transferase
   dTTP + H+ + α-D-glucopyranose 1-phosphate → diphosphate + dTDP-α-D-glucose  (cytosol)
   Genes: (UTI89_C4345 and UTI89_C2310) or (UTI89_C4345) or (UTI89_C2310) or (UTI89_C2241)
2. RfbB, subunit of dTDP-glucose 4,6-dehydratase
   dTDP-α-D-glucose → H2O + dTDP-4-dehydro-6-deoxy-α-D-glucopyranose  (cytosol)
   Genes: (UTI89_C4344) or (UTI89_C2312)

dTDP-L-megosamine biosynthesis
1. putative transferase
   dTTP + H+ + α-D-glucopyranose 1-phosphate → diphosphate + dTDP-α-D-glucose  (cytosol)
   Genes: (UTI89_C4345 and UTI89_C2310) or (UTI89_C4345) or (UTI89_C2310) or (UTI89_C2241)
2. RfbB, subunit of dTDP-glucose 4,6-dehydratase
   dTDP-α-D-glucose → H2O + dTDP-4-dehydro-6-deoxy-α-D-glucopyranose  (cytosol)
   Genes: (UTI89_C4344) or (UTI89_C2312)

dTDP-beta-L-digitoxose biosynthesis
1. putative transferase
   dTTP + H+ + α-D-glucopyranose 1-phosphate → diphosphate + dTDP-α-D-glucose  (cytosol)
   Genes: (UTI89_C4345 and UTI89_C2310) or (UTI89_C4345) or (UTI89_C2310) or (UTI89_C2241)
2. RfbB, subunit of dTDP-glucose 4,6-dehydratase
   dTDP-α-D-glucose → H2O + dTDP-4-dehydro-6-deoxy-α-D-glucopyranose  (cytosol)
   Genes: (UTI89_C4344) or (UTI89_C2312)

dTDP-L-olivose biosynthesis
1. putative transferase
   dTTP + H+ + α-D-glucopyranose 1-phosphate → diphosphate + dTDP-α-D-glucose  (cytosol)
   Genes: (UTI89_C4345 and UTI89_C2310) or (UTI89_C4345) or (UTI89_C2310) or (UTI89_C2241)
2. RfbB, subunit of dTDP-glucose 4,6-dehydratase
   dTDP-α-D-glucose → H2O + dTDP-4-dehydro-6-deoxy-α-D-glucopyranose  (cytosol)
   Genes: (UTI89_C4344) or (UTI89_C2312)

dTDP-3-acetamido-alpha-D-fucose biosynthesis
1. putative transferase
   dTTP + H+ + α-D-glucopyranose 1-phosphate → diphosphate + dTDP-α-D-glucose  (cytosol)
   Genes: (UTI89_C4345 and UTI89_C2310) or (UTI89_C4345) or (UTI89_C2310) or (UTI89_C2241)
2. RfbB, subunit of dTDP-glucose 4,6-dehydratase
   dTDP-α-D-glucose → H2O + dTDP-4-dehydro-6-deoxy-α-D-glucopyranose  (cytosol)
   Genes: (UTI89_C4344) or (UTI89_C2312)

dTDP-beta-L-4-epi-vancosamine biosynthesis
1. putative transferase
   dTTP + H+ + α-D-glucopyranose 1-phosphate → diphosphate + dTDP-α-D-glucose  (cytosol)
   Genes: (UTI89_C4345 and UTI89_C2310) or (UTI89_C4345) or (UTI89_C2310) or (UTI89_C2241)
2. RfbB, subunit of dTDP-glucose 4,6-dehydratase
   dTDP-α-D-glucose → H2O + dTDP-4-dehydro-6-deoxy-α-D-glucopyranose  (cytosol)
   Genes: (UTI89_C4344) or (UTI89_C2312)

dTDP-D-beta-fucofuranose biosynthesis
1. putative transferase
   dTTP + H+ + α-D-glucopyranose 1-phosphate → diphosphate + dTDP-α-D-glucose  (cytosol)
   Genes: (UTI89_C4345 and UTI89_C2310) or (UTI89_C4345) or (UTI89_C2310) or (UTI89_C2241)
2. RfbB, subunit of dTDP-glucose 4,6-dehydratase
   dTDP-α-D-glucose → H2O + dTDP-4-dehydro-6-deoxy-α-D-glucopyranose  (cytosol)
   Genes: (UTI89_C4344) or (UTI89_C2312)

dTDP-D-olivose, dTDP-D-oliose and dTDP-D-mycarose biosynthesis
1. putative transferase
   dTTP + H+ + α-D-glucopyranose 1-phosphate → diphosphate + dTDP-α-D-glucose  (cytosol)
   Genes: (UTI89_C4345 and UTI89_C2310) or (UTI89_C4345) or (UTI89_C2310) or (UTI89_C2241)
2. RfbB, subunit of dTDP-glucose 4,6-dehydratase
   dTDP-α-D-glucose → H2O + dTDP-4-dehydro-6-deoxy-α-D-glucopyranose  (cytosol)
   Genes: (UTI89_C4344) or (UTI89_C2312)

pyrimidine deoxyribonucleotides dephosphorylation
1. deoxyuridine 5'-triphosphate nucleotidohydrolase
   dUTP + H2O → H+ + dUMP + diphosphate  (cytosol)
   Genes: UTI89_C4184
2. RXN-14188
   5-hydroxy-CTP + H2O → diphosphate + H+ + 5-hydroxy-CMP  (cytosol)
   Genes: UTI89_C1955

fatty acid beta-oxidation III (unsaturated, odd number)
1. multifunctional protein; 3-hydroxyacyl-CoA dehydrogenase
   a (3Z)-alk-3-enoyl-CoA ⇌ a (2E)-2-enoyl-CoA  (cytosol)
   Genes: (UTI89_C2625) or (UTI89_C4431)

methyl ketone biosynthesis (engineered)
1. putative crotonase
   a (2E)-2-enoyl-CoA + H2O → a 2,3,4-saturated (3S)-3-hydroxyacyl-CoA  (cytosol)
   Genes: (UTI89_C2625) or (UTI89_C4431) or (UTI89_C4811) or (UTI89_C4622)
2. putative enzyme
   a 2,3,4-saturated (3S)-3-hydroxyacyl-CoA + NAD+ → NADH + a 2,3,4-saturated 3-oxoacyl-CoA + H+  (cytosol)
   Genes: (UTI89_C4431) or (UTI89_C2625) or (UTI89_C2220)

unsaturated, even numbered fatty acid beta-oxidation
1. putative crotonase
   a (2E)-2-enoyl-CoA + H2O → a 2,3,4-saturated (3S)-3-hydroxyacyl-CoA  (cytosol)
   Genes: (UTI89_C2625) or (UTI89_C4431) or (UTI89_C4811) or (UTI89_C4622)
2. multifunctional protein; 3-hydroxyacyl-CoA dehydrogenase
   a 2,3,4-saturated (3R)-3-hydroxyacyl-CoA ⇌ a 2,3,4-saturated (3S)-3-hydroxyacyl-CoA  (cytosol)
   Genes: (UTI89_C2625) or (UTI89_C4431)

shinorine biosynthesis
1. enterobactin synthetase component F
   L-serine + ATP + H+ → (L-seryl)adenylate + diphosphate  (cytosol)
   Genes: (UTI89_C0588) or (UTI89_C0596) or (UTI89_C2187) or (UTI89_C0597) or (UTI89_C0583)

colibactin biosynthesis
1. enterobactin synthetase component F
   L-serine + ATP + H+ → (L-seryl)adenylate + diphosphate  (cytosol)
   Genes: (UTI89_C0588) or (UTI89_C0596) or (UTI89_C2187) or (UTI89_C0597) or (UTI89_C0583)
2. RXN-16905
   a holo-[L-seryl-carrier protein] + (L-seryl)adenylate → an L-seryl-[L-seryl-carrier protein] + AMP + H+  (cytosol)
   Genes: UTI89_C0588

polyphosphate metabolism
1. exopolyphosphatase
   long chain polyphosphate + H2O → long chain polyphosphate + phosphate  (cytosol)
   Genes: (UTI89_C2818) or (UTI89_C3115) or (UTI89_C2858) or (UTI89_C4333)
2. probable inorganic polyphosphate/ATP-NAD kinase
   ATP + long chain polyphosphate ⇌ ADP + long chain polyphosphate  (cytosol)
   Genes: (UTI89_C2817) or (UTI89_C2949)

flavin biosynthesis IV (mammalian)
1. riboflavin biosynthesis protein RibF; riboflavin kinase (flavokinase)
   riboflavin + ATP → FMN + ADP + H+  (cytosol)
   Genes: UTI89_C0027
2. ATP:FMN adenylyltransferase
   FMN + H+ + ATP ⇌ FAD + diphosphate  (cytosol)
   Genes: UTI89_C0027

5,6-dimethylbenzimidazole biosynthesis I (aerobic)
1. riboflavin biosynthesis protein RibF; riboflavin kinase (flavokinase)
   riboflavin + ATP → FMN + ADP + H+  (cytosol)
   Genes: UTI89_C0027
2. NAD(P)H-flavin reductase
   FMN + NAD(P)H + 2 H+ → FMNH2 + NAD(P)+  (cytosol)
   Genes: (UTI89_C4429) or (UTI89_C4266) or (UTI89_C1680) or (UTI89_C1009) or (UTI89_C1070) or (UTI89_C3128)

nitrate reduction III (dissimilatory)
1. formate dehydrogenase (menaquinone)
   a menaquinone [cytosol] + 2 H+ [cytosol] + formate [extracellular] → a menaquinol [cytosol] + CO2 [extracellular] + H+ [extracellular]
   Genes: (UTI89_C1692) or (UTI89_C4480) or (UTI89_C1689) or (UTI89_C1691) or (UTI89_C4479)
2. cytochrome c protein, subunit of nitrate reductase, periplasmic
   nitrate [cytosol] + 2 H+ [cytosol] + a menaquinol [cytosol] → nitrite [cytosol] + H2O [cytosol] + a menaquinone [cytosol] + 2 H+ [extracellular]
   Genes: (UTI89_C1683) or (UTI89_C1421) or (UTI89_C2484) or (UTI89_C1686) or (UTI89_C1685) or (UTI89_C1422) or (UTI89_C1424) or (UTI89_C1684) or (UTI89_C1423) or (UTI89_C2485) or (UTI89_C2481) or (UTI89_C2480) or (UTI89_C2483) or (UTI89_C2482)

formate to trimethylamine N-oxide electron transfer
1. formate dehydrogenase (menaquinone)
   a menaquinone [cytosol] + 2 H+ [cytosol] + formate [extracellular] → a menaquinol [cytosol] + CO2 [extracellular] + H+ [extracellular]
   Genes: (UTI89_C1692) or (UTI89_C4480) or (UTI89_C1689) or (UTI89_C1691) or (UTI89_C4479)
2. Trimethylamine-N-oxide reductase (menaquinone)
   trimethylamine N-oxide [extracellular] + H+ [extracellular] + a menaquinol [cytosol] → H2O [extracellular] + trimethylamine [extracellular] + a menaquinone [cytosol]
   Genes: (UTI89_C1060) or (UTI89_C1061)

formate to nitrite electron transfer
1. formate dehydrogenase (menaquinone)
   a menaquinone [cytosol] + 2 H+ [cytosol] + formate [extracellular] → a menaquinol [cytosol] + CO2 [extracellular] + H+ [extracellular]
   Genes: (UTI89_C1692) or (UTI89_C4480) or (UTI89_C1689) or (UTI89_C1691) or (UTI89_C4479)
2. NrfA, cytochrome C552, subunit of nitrite reductase complex
   nitrite + 6 a reduced [NrfB protein] + 8 H+ → 6 an oxidized [NrfB protein] + ammonium + 2 H2O  (extracellular)
   Genes: (UTI89_C4662) or (UTI89_C4660) or (UTI89_C4661)

methyl-coenzyme M oxidation to CO2
1. putative ferredoxin-like protein YdhY
   H2O + 2 an oxidized ferredoxin [iron-sulfur] cluster + a formylmethanofuran ⇌ 2 a reduced ferredoxin [iron-sulfur] cluster + a methanofuran + CO2 + H+  (cytosol)
   Genes: UTI89_C1866

methanogenesis from H2 and CO2
1. putative ferredoxin-like protein YdhY
   H2O + 2 an oxidized ferredoxin [iron-sulfur] cluster + a formylmethanofuran ⇌ 2 a reduced ferredoxin [iron-sulfur] cluster + a methanofuran + CO2 + H+  (cytosol)
   Genes: UTI89_C1866

stellatic acid biosynthesis
1. Dimethylallyl-diphosphate:isopentenyl-diphosphate
   prenyl diphosphate + isopentenyl diphosphate → geranyl diphosphate + diphosphate  (cytosol)
   Genes: UTI89_C0444
2. geranyltranstransferase
   geranyl diphosphate + isopentenyl diphosphate → (2E,6E)-farnesyl diphosphate + diphosphate  (cytosol)
   Genes: UTI89_C0444

methyl phomopsenoate biosynthesis
1. geranyltranstransferase
   geranyl diphosphate + isopentenyl diphosphate → (2E,6E)-farnesyl diphosphate + diphosphate  (cytosol)
   Genes: UTI89_C0444

sucrose degradation VII (sucrose 3-dehydrogenase)
1. hypothetical protein
   β-D-fructofuranose + ATP → H+ + β-D-fructofuranose 6-phosphate + ADP  (cytosol)
   Genes: (UTI89_C0415) or (UTI89_C3698 and UTI89_C3691)

sucrose degradation I (sucrose phosphotransferase)
1. hypothetical protein
   β-D-fructofuranose + ATP → H+ + β-D-fructofuranose 6-phosphate + ADP  (cytosol)
   Genes: (UTI89_C0415) or (UTI89_C3698 and UTI89_C3691)
2. protein-Npi-phosphohistidine-sucrose phosphotransferase
   an [HPr protein]-Nπ-phospho-L-histidine [cytosol] + sucrose [extracellular] → an [HPr]-L-histidine [cytosol] + sucrose 6G-phosphate [cytosol]
   Genes: (UTI89_C2366) or (UTI89_C0674) or (UTI89_C4544) or (UTI89_C1756) or (UTI89_C2444) or (UTI89_C3570) or (UTI89_C1929) or (UTI89_C3640) or (UTI89_C3562) or (UTI89_C3065) or (UTI89_C4273) or (UTI89_C3066) or (UTI89_C2014) or (UTI89_C2751) or (UTI89_C1228) or (UTI89_C1809) or (UTI89_C0370) or (UTI89_C3320) or (UTI89_C3565) or (UTI89_C3569) or (UTI89_C1755) or (UTI89_C4137) or (UTI89_C3077) or (UTI89_C1931) or (UTI89_C2367) or (UTI89_C4538) or (UTI89_C4795) or (UTI89_C1930) or (UTI89_C3571) or (UTI89_C4794) or (UTI89_C3971)

lactate biosynthesis (archaea)
1. hypothetical aldolase class II protein YgbL
   L-fuculose 1-phosphate → glycerone phosphate + (S)-lactaldehyde  (cytosol)
   Genes: (UTI89_C3104) or (UTI89_C3171)
2. aldehyde dehydrogenase A
   (S)-lactaldehyde + H2O + NAD+ → (S)-lactate + NADH + 2 H+  (cytosol)
   Genes: (UTI89_C4129) or (UTI89_C1637)

nicotine degradation I (pyridine pathway)
1. 4-aminobutyrate aminotransferase
   4-aminobutanoate + 2-oxoglutarate ⇌ succinate semialdehyde + L-glutamate  (cytosol)
   Genes: UTI89_C3017
2. Succinate-semialdehyde:NADP+ oxidoreductase
   succinate semialdehyde + H2O + NADP+ → succinate + NADPH + 2 H+  (cytosol)
   Genes: UTI89_C3016

4-aminobutanoate degradation I
1. 4-aminobutyrate aminotransferase
   4-aminobutanoate + 2-oxoglutarate ⇌ succinate semialdehyde + L-glutamate  (cytosol)
   Genes: UTI89_C3017

4-aminobutanoate degradation III
1. 4-aminobutyrate aminotransferase
   4-aminobutanoate + 2-oxoglutarate ⇌ succinate semialdehyde + L-glutamate  (cytosol)
   Genes: UTI89_C3017
2. [NADP+] succinate-semialdehyde dehydrogenase
   succinate semialdehyde + NAD(P)+ + H2O → NAD(P)H + succinate + 2 H+  (cytosol)
   Genes: (UTI89_C3016) or (UTI89_C0341)

4-aminobutanoate degradation II
1. 4-aminobutyrate aminotransferase
   4-aminobutanoate + 2-oxoglutarate ⇌ succinate semialdehyde + L-glutamate  (cytosol)
   Genes: UTI89_C3017
2. Succinate-semialdehyde:NADP+ oxidoreductase
   succinate semialdehyde + H2O + NADP+ → succinate + NADPH + 2 H+  (cytosol)
   Genes: UTI89_C3016

D-galactarate degradation II
1. putative D-galactarate dehydratase
   galactarate → 5-dehydro-4-deoxy-D-glucarate + H2O  (cytosol)
   Genes: (UTI89_C3529) or (UTI89_C3559)

tetrahydrofolate salvage from 5,10-methenyltetrahydrofolate
1. 5,10-methylene-tetrahydrofolate dehydrogenase; 5,10-methylene-tetrahydrofolate cyclohydrolase
   a 5,10-methenyltetrahydrofolate + H2O ⇌ an N10-formyltetrahydrofolate + H+  (cytosol)
   Genes: UTI89_C0559
2. phosphoribosylglycinamide formyltransferase
   an N10-formyltetrahydrofolate + N1-(5-phospho-β-D-ribosyl)glycinamide ⇌ a tetrahydrofolate + N2-formyl-N1-(5-phospho-β-D-ribosyl)glycinamide + H+  (cytosol)
   Genes: (UTI89_C2816) or (UTI89_C3815)

GDP-N-formyl-alpha-D-perosamine biosynthesis
1. subunit of GDP-mannose 4,6-dehydratase
   GDP-α-D-mannose → GDP-4-dehydro-α-D-rhamnose + H2O  (cytosol)
   Genes: UTI89_C2327

GDP-D-perosamine biosynthesis
1. subunit of GDP-mannose 4,6-dehydratase
   GDP-α-D-mannose → GDP-4-dehydro-α-D-rhamnose + H2O  (cytosol)
   Genes: UTI89_C2327

GDP-D-rhamnose biosynthesis
1. subunit of GDP-mannose 4,6-dehydratase
   GDP-α-D-mannose → GDP-4-dehydro-α-D-rhamnose + H2O  (cytosol)
   Genes: UTI89_C2327

PWY-8225
1. subunit of GDP-mannose 4,6-dehydratase
   GDP-α-D-mannose → GDP-4-dehydro-α-D-rhamnose + H2O  (cytosol)
   Genes: UTI89_C2327

GDP-mycosamine biosynthesis
1. subunit of GDP-mannose 4,6-dehydratase
   GDP-α-D-mannose → GDP-4-dehydro-α-D-rhamnose + H2O  (cytosol)
   Genes: UTI89_C2327

GDP-6-deoxy-D-talose biosynthesis
1. subunit of GDP-mannose 4,6-dehydratase
   GDP-α-D-mannose → GDP-4-dehydro-α-D-rhamnose + H2O  (cytosol)
   Genes: UTI89_C2327

2-O-alpha-mannosyl-D-glycerate degradation
1. glycerate kinase 2
   D-glycerate + ATP → H+ + 2-phospho-D-glycerate + ADP  (cytosol)
   Genes: (UTI89_C0542) or (UTI89_C3555) or (UTI89_C5029)

Escherichia coli serotype O:107 O antigen biosynthesis
1. undecaprenyl-phosphate alpha-N-acetylglucosaminyl transferase
   UDP-N-acetyl-α-D-glucosamine + di-trans,octa-cis-undecaprenyl phosphate → α-D-GlcNAc-PP-Und + UMP  (cytosol)
   Genes: UTI89_C4340

poly(3-O-beta-D-glucopyranosyl-N-acetylgalactosamine 1-phosphate) wall teichoic acid biosynthesis
1. undecaprenyl-phosphate alpha-N-acetylglucosaminyl transferase
   UDP-N-acetyl-α-D-glucosamine + di-trans,octa-cis-undecaprenyl phosphate → α-D-GlcNAc-PP-Und + UMP  (cytosol)
   Genes: UTI89_C4340
2. UDP-N-acetylglucosamine 2-epimerase
   UDP-N-acetyl-α-D-glucosamine ⇌ UDP-N-acetyl-α-D-mannosamine  (cytosol)
   Genes: UTI89_C4342

Escherichia coli serotype O:85/Salmonella enterica serotype O:17 O antigen biosynthesis
1. undecaprenyl-phosphate alpha-N-acetylglucosaminyl transferase
   UDP-N-acetyl-α-D-glucosamine + di-trans,octa-cis-undecaprenyl phosphate → α-D-GlcNAc-PP-Und + UMP  (cytosol)
   Genes: UTI89_C4340
2. UDP-N-acetylglucosamine 2-epimerase
   UDP-N-acetyl-α-D-glucosamine ⇌ UDP-N-acetyl-α-D-mannosamine  (cytosol)
   Genes: UTI89_C4342

Salmonella enterica serotype O:18 O antigen biosynthesis
1. undecaprenyl-phosphate alpha-N-acetylglucosaminyl transferase
   UDP-N-acetyl-α-D-glucosamine + di-trans,octa-cis-undecaprenyl phosphate → α-D-GlcNAc-PP-Und + UMP  (cytosol)
   Genes: UTI89_C4340

Escherichia coli serotype O:2 O antigen biosynthesis
1. undecaprenyl-phosphate alpha-N-acetylglucosaminyl transferase
   UDP-N-acetyl-α-D-glucosamine + di-trans,octa-cis-undecaprenyl phosphate → α-D-GlcNAc-PP-Und + UMP  (cytosol)
   Genes: UTI89_C4340

Escherichia coli serotype O:111/Salmonella enterica serotype O:35 O antigen biosynthesis
1. undecaprenyl-phosphate alpha-N-acetylglucosaminyl transferase
   UDP-N-acetyl-α-D-glucosamine + di-trans,octa-cis-undecaprenyl phosphate → α-D-GlcNAc-PP-Und + UMP  (cytosol)
   Genes: UTI89_C4340

Salmonella enterica serotype O:13 O antigen biosynthesis
1. undecaprenyl-phosphate alpha-N-acetylglucosaminyl transferase
   UDP-N-acetyl-α-D-glucosamine + di-trans,octa-cis-undecaprenyl phosphate → α-D-GlcNAc-PP-Und + UMP  (cytosol)
   Genes: UTI89_C4340

Salmonella enterica serotype O:6,7 O antigen biosynthesis
1. undecaprenyl-phosphate alpha-N-acetylglucosaminyl transferase
   UDP-N-acetyl-α-D-glucosamine + di-trans,octa-cis-undecaprenyl phosphate → α-D-GlcNAc-PP-Und + UMP  (cytosol)
   Genes: UTI89_C4340

Escherichia coli serotype O:149/Shigella boydii serotype O1 O antigen biosynthesis
1. undecaprenyl-phosphate alpha-N-acetylglucosaminyl transferase
   UDP-N-acetyl-α-D-glucosamine + di-trans,octa-cis-undecaprenyl phosphate → α-D-GlcNAc-PP-Und + UMP  (cytosol)
   Genes: UTI89_C4340

Escherichia coli serotype O:9a O antigen biosynthesis
1. undecaprenyl-phosphate alpha-N-acetylglucosaminyl transferase
   UDP-N-acetyl-α-D-glucosamine + di-trans,octa-cis-undecaprenyl phosphate → α-D-GlcNAc-PP-Und + UMP  (cytosol)
   Genes: UTI89_C4340

Escherichia coli serotype O:55/Salmonella enterica serotype O:50 O antigen biosynthesis
1. undecaprenyl-phosphate alpha-N-acetylglucosaminyl transferase
   UDP-N-acetyl-α-D-glucosamine + di-trans,octa-cis-undecaprenyl phosphate → α-D-GlcNAc-PP-Und + UMP  (cytosol)
   Genes: UTI89_C4340

Escherichia coli serotype O:157/Salmonella enterica serotype O:30 O antigen biosynthesis
1. undecaprenyl-phosphate alpha-N-acetylglucosaminyl transferase
   UDP-N-acetyl-α-D-glucosamine + di-trans,octa-cis-undecaprenyl phosphate → α-D-GlcNAc-PP-Und + UMP  (cytosol)
   Genes: UTI89_C4340

Escherichia coli serotype O:169 O antigen biosynthesis
1. undecaprenyl-phosphate alpha-N-acetylglucosaminyl transferase
   UDP-N-acetyl-α-D-glucosamine + di-trans,octa-cis-undecaprenyl phosphate → α-D-GlcNAc-PP-Und + UMP  (cytosol)
   Genes: UTI89_C4340

Escherichia coli serotype O:21/Salmonella enterica serotype O:38 O antigen biosynthesis
1. undecaprenyl-phosphate alpha-N-acetylglucosaminyl transferase
   UDP-N-acetyl-α-D-glucosamine + di-trans,octa-cis-undecaprenyl phosphate → α-D-GlcNAc-PP-Und + UMP  (cytosol)
   Genes: UTI89_C4340

Escherichia coli serotype O:117 O antigen biosynthesis
1. undecaprenyl-phosphate alpha-N-acetylglucosaminyl transferase
   UDP-N-acetyl-α-D-glucosamine + di-trans,octa-cis-undecaprenyl phosphate → α-D-GlcNAc-PP-Und + UMP  (cytosol)
   Genes: UTI89_C4340

Escherichia coli serotype O:183/Shigella boydii serotype O:10 O antigen biosynthesis
1. undecaprenyl-phosphate alpha-N-acetylglucosaminyl transferase
   UDP-N-acetyl-α-D-glucosamine + di-trans,octa-cis-undecaprenyl phosphate → α-D-GlcNAc-PP-Und + UMP  (cytosol)
   Genes: UTI89_C4340

Escherichia coli serotype O:77/Salmonella enterica serotype O:6,14 O antigen biosynthesis
1. undecaprenyl-phosphate alpha-N-acetylglucosaminyl transferase
   UDP-N-acetyl-α-D-glucosamine + di-trans,octa-cis-undecaprenyl phosphate → α-D-GlcNAc-PP-Und + UMP  (cytosol)
   Genes: UTI89_C4340

Escherichia coli serotype O:56 O antigen biosynthesis
1. undecaprenyl-phosphate alpha-N-acetylglucosaminyl transferase
   UDP-N-acetyl-α-D-glucosamine + di-trans,octa-cis-undecaprenyl phosphate → α-D-GlcNAc-PP-Und + UMP  (cytosol)
   Genes: UTI89_C4340

Escherichia coli serotype O:1B/Salmonella enterica serotype O:42 O antigen biosynthesis
1. undecaprenyl-phosphate alpha-N-acetylglucosaminyl transferase
   UDP-N-acetyl-α-D-glucosamine + di-trans,octa-cis-undecaprenyl phosphate → α-D-GlcNAc-PP-Und + UMP  (cytosol)
   Genes: UTI89_C4340
2. UDP-N-acetylglucosamine 2-epimerase
   UDP-N-acetyl-α-D-glucosamine ⇌ UDP-N-acetyl-α-D-mannosamine  (cytosol)
   Genes: UTI89_C4342

Escherichia coli serotype O:104 O antigen biosynthesis
1. undecaprenyl-phosphate alpha-N-acetylglucosaminyl transferase
   UDP-N-acetyl-α-D-glucosamine + di-trans,octa-cis-undecaprenyl phosphate → α-D-GlcNAc-PP-Und + UMP  (cytosol)
   Genes: UTI89_C4340

Salmonella enterica serotype O:39 O antigen biosynthesis
1. undecaprenyl-phosphate alpha-N-acetylglucosaminyl transferase
   UDP-N-acetyl-α-D-glucosamine + di-trans,octa-cis-undecaprenyl phosphate → α-D-GlcNAc-PP-Und + UMP  (cytosol)
   Genes: UTI89_C4340

Escherichia coli serotype O:49 O antigen biosynthesis
1. undecaprenyl-phosphate alpha-N-acetylglucosaminyl transferase
   UDP-N-acetyl-α-D-glucosamine + di-trans,octa-cis-undecaprenyl phosphate → α-D-GlcNAc-PP-Und + UMP  (cytosol)
   Genes: UTI89_C4340

Escherichia coli serotype O:9 O antigen biosynthesis
1. undecaprenyl-phosphate alpha-N-acetylglucosaminyl transferase
   UDP-N-acetyl-α-D-glucosamine + di-trans,octa-cis-undecaprenyl phosphate → α-D-GlcNAc-PP-Und + UMP  (cytosol)
   Genes: UTI89_C4340

Escherichia coli serotype O:7 O antigen biosynthesis
1. undecaprenyl-phosphate alpha-N-acetylglucosaminyl transferase
   UDP-N-acetyl-α-D-glucosamine + di-trans,octa-cis-undecaprenyl phosphate → α-D-GlcNAc-PP-Und + UMP  (cytosol)
   Genes: UTI89_C4340

Escherichia coli serotype O:71/Salmonella enterica serotype O:28ac O antigen biosynthesis
1. undecaprenyl-phosphate alpha-N-acetylglucosaminyl transferase
   UDP-N-acetyl-α-D-glucosamine + di-trans,octa-cis-undecaprenyl phosphate → α-D-GlcNAc-PP-Und + UMP  (cytosol)
   Genes: UTI89_C4340

Escherichia coli serotype O:50 O antigen biosynthesis
1. undecaprenyl-phosphate alpha-N-acetylglucosaminyl transferase
   UDP-N-acetyl-α-D-glucosamine + di-trans,octa-cis-undecaprenyl phosphate → α-D-GlcNAc-PP-Und + UMP  (cytosol)
   Genes: UTI89_C4340

Escherichia coli serotype O:8 O antigen biosynthesis
1. undecaprenyl-phosphate alpha-N-acetylglucosaminyl transferase
   UDP-N-acetyl-α-D-glucosamine + di-trans,octa-cis-undecaprenyl phosphate → α-D-GlcNAc-PP-Und + UMP  (cytosol)
   Genes: UTI89_C4340

Escherichia coli serotype O:127 O antigen biosynthesis
1. undecaprenyl-phosphate alpha-N-acetylglucosaminyl transferase
   UDP-N-acetyl-α-D-glucosamine + di-trans,octa-cis-undecaprenyl phosphate → α-D-GlcNAc-PP-Und + UMP  (cytosol)
   Genes: UTI89_C4340

Shigella boydii serotype 6 O antigen biosynthesis
1. undecaprenyl-phosphate alpha-N-acetylglucosaminyl transferase
   UDP-N-acetyl-α-D-glucosamine + di-trans,octa-cis-undecaprenyl phosphate → α-D-GlcNAc-PP-Und + UMP  (cytosol)
   Genes: UTI89_C4340

Escherichia coli serotype O:128 O antigen biosynthesis
1. undecaprenyl-phosphate alpha-N-acetylglucosaminyl transferase
   UDP-N-acetyl-α-D-glucosamine + di-trans,octa-cis-undecaprenyl phosphate → α-D-GlcNAc-PP-Und + UMP  (cytosol)
   Genes: UTI89_C4340

Escherichia coli serotype O:152 O antigen biosynthesis
1. undecaprenyl-phosphate alpha-N-acetylglucosaminyl transferase
   UDP-N-acetyl-α-D-glucosamine + di-trans,octa-cis-undecaprenyl phosphate → α-D-GlcNAc-PP-Und + UMP  (cytosol)
   Genes: UTI89_C4340

Escherichia coli serotype O:86 O antigen biosynthesis
1. undecaprenyl-phosphate alpha-N-acetylglucosaminyl transferase
   UDP-N-acetyl-α-D-glucosamine + di-trans,octa-cis-undecaprenyl phosphate → α-D-GlcNAc-PP-Und + UMP  (cytosol)
   Genes: UTI89_C4340

Escherichia coli serotype O:52 O antigen biosynthesis
1. undecaprenyl-phosphate alpha-N-acetylglucosaminyl transferase
   UDP-N-acetyl-α-D-glucosamine + di-trans,octa-cis-undecaprenyl phosphate → α-D-GlcNAc-PP-Und + UMP  (cytosol)
   Genes: UTI89_C4340

Escherichia coli serotype O:177 O antigen biosynthesis
1. undecaprenyl-phosphate alpha-N-acetylglucosaminyl transferase
   UDP-N-acetyl-α-D-glucosamine + di-trans,octa-cis-undecaprenyl phosphate → α-D-GlcNAc-PP-Und + UMP  (cytosol)
   Genes: UTI89_C4340

Salmonella enterica serotype O:54 O antigen biosynthesis
1. undecaprenyl-phosphate alpha-N-acetylglucosaminyl transferase
   UDP-N-acetyl-α-D-glucosamine + di-trans,octa-cis-undecaprenyl phosphate → α-D-GlcNAc-PP-Und + UMP  (cytosol)
   Genes: UTI89_C4340
2. UDP-N-acetylglucosamine 2-epimerase
   UDP-N-acetyl-α-D-glucosamine ⇌ UDP-N-acetyl-α-D-mannosamine  (cytosol)
   Genes: UTI89_C4342

Escherichia coli serotype O:51/Salmonella enterica serotype O:57 O antigen biosynthesis
1. undecaprenyl-phosphate alpha-N-acetylglucosaminyl transferase
   UDP-N-acetyl-α-D-glucosamine + di-trans,octa-cis-undecaprenyl phosphate → α-D-GlcNAc-PP-Und + UMP  (cytosol)
   Genes: UTI89_C4340

Escherichia coli serotype O:15 O antigen biosynthesis
1. undecaprenyl-phosphate alpha-N-acetylglucosaminyl transferase
   UDP-N-acetyl-α-D-glucosamine + di-trans,octa-cis-undecaprenyl phosphate → α-D-GlcNAc-PP-Und + UMP  (cytosol)
   Genes: UTI89_C4340

UDP-alpha-D-glucose biosynthesis I
1. putative UTP--glucose-1-phosphate uridylyltransferase
   α-D-glucopyranose 1-phosphate + H+ + UTP ⇌ UDP-α-D-glucose + diphosphate  (cytosol)
   Genes: (UTI89_C1432) or (UTI89_C2314)
2. phosphoglucomutase
   α-D-glucopyranose 1-phosphate ⇌ D-glucopyranose 6-phosphate  (cytosol)
   Genes: (UTI89_C0693) or (UTI89_C3608)

D-glucarate degradation II
1. glucarate dehydratase
   D-glucarate → H2O + 5-dehydro-4-deoxy-D-glucarate  (cytosol)
   Genes: (UTI89_C3157) or (UTI89_C3158)

trehalose degradation II (cytosolic)
1. putative NAGC-like transcriptional regulator
   D-glucopyranose + ATP → D-glucopyranose 6-phosphate + ADP + H+  (cytosol)
   Genes: (UTI89_C1781) or (UTI89_C1247) or (UTI89_C2720) or (UTI89_C0670) or (UTI89_C1393) or (UTI89_C1392) or (UTI89_C3652)
2. probable cytoplasmic trehalase
   α,α-trehalose + H2O → β-D-glucopyranose + α-D-glucopyranose  (cytosol)
   Genes: (UTI89_C1389) or (UTI89_C4051)

trehalose degradation V
1. putative NAGC-like transcriptional regulator
   D-glucopyranose + ATP → D-glucopyranose 6-phosphate + ADP + H+  (cytosol)
   Genes: (UTI89_C1781) or (UTI89_C1247) or (UTI89_C2720) or (UTI89_C0670) or (UTI89_C1393) or (UTI89_C1392) or (UTI89_C3652)
2. phosphoglucomutase
   α-D-glucopyranose 1-phosphate ⇌ D-glucopyranose 6-phosphate  (cytosol)
   Genes: (UTI89_C0693) or (UTI89_C3608)

GDP-glucose biosynthesis
1. putative NAGC-like transcriptional regulator
   D-glucopyranose + ATP → D-glucopyranose 6-phosphate + ADP + H+  (cytosol)
   Genes: (UTI89_C1781) or (UTI89_C1247) or (UTI89_C2720) or (UTI89_C0670) or (UTI89_C1393) or (UTI89_C1392) or (UTI89_C3652)
2. phosphoglucomutase
   α-D-glucopyranose 1-phosphate ⇌ D-glucopyranose 6-phosphate  (cytosol)
   Genes: (UTI89_C0693) or (UTI89_C3608)

trehalose degradation I (low osmolarity)
1. trehalose-6-phosphate hydrolase
   α,α-trehalose 6-phosphate + H2O → D-glucopyranose 6-phosphate + D-glucopyranose  (cytosol)
   Genes: UTI89_C4843
2. putative NAGC-like transcriptional regulator
   D-glucopyranose + ATP → D-glucopyranose 6-phosphate + ADP + H+  (cytosol)
   Genes: (UTI89_C1781) or (UTI89_C1247) or (UTI89_C2720) or (UTI89_C0670) or (UTI89_C1393) or (UTI89_C1392) or (UTI89_C3652)

sorbitol biosynthesis II
1. D-Glucono-1,5-lactone lactonohydrolase
   D-glucono-1,5-lactone + H2O → H+ + D-gluconate  (cytosol)
2. thermosensitive gluconokinase
   ATP + D-gluconate → D-gluconate 6-phosphate + H+ + ADP  (cytosol)
   Genes: (UTI89_C4875) or (UTI89_C3945) or (UTI89_C4003)

D-gluconate degradation
1. thermosensitive gluconokinase
   ATP + D-gluconate → D-gluconate 6-phosphate + H+ + ADP  (cytosol)
   Genes: (UTI89_C4875) or (UTI89_C3945) or (UTI89_C4003)

N-acetylglucosamine degradation I
1. glucosamine-6-phosphate deaminase
   α-D-glucosamine 6-phosphate + H2O ⇌ β-D-fructofuranose 6-phosphate + ammonium  (cytosol)
   Genes: (UTI89_C0672) or (UTI89_C4269)
2. N-acetylglucosamine-6-phosphate deacetylase
   N-acetyl-D-glucosamine 6-phosphate + H2O → D-glucosamine 6-phosphate + acetate  (cytosol)
   Genes: (UTI89_C3566) or (UTI89_C0671)